TBepi3256_SEED_model (celawson87/reverseEcology): Valine, leucine and isoleucine biosynthesis
Organism: an organism or community that the file does not name
6 reactions and 5 genes.
The model file names no subsystems; reactions are grouped by the subsystem or pathway that their identifiers have in BiGG, VMH, KEGG or MetaCyc, so a group may be only a fragment of its pathway.

- 3-Methyl-2-oxobutanoate + H2O + Acetyl-CoA -> H+ + 2-Isopropylmalate + CoA in the cytosol_0. 3-Carboxy-3-hydroxy-4-methylpentanoate 3-methyl-2-oxobutanoate-lyase (EC 4.1.3.12), encoded by TBepi3256_CDS_302.
- 2-Isopropylmalate <-> 2-Isopropylmaleate + H2O in the cytosol_0. 2-Isopropylmalate hydro-lyase (EC 4.2.1.33), encoded by TBepi3256_CDS_304 or TBepi3256_CDS_305.
- 3-Isopropylmalate <-> 2-Isopropylmaleate + H2O in the cytosol_0. 3-Isopropylmalate hydro-lyase (EC 4.2.1.33), encoded by TBepi3256_CDS_305 and TBepi3256_CDS_304.
- 2,3-Dihydroxy-3-methylvalerate -> 3MOP + H2O in the cytosol_0. 2 3 Dihydroxy 3 methylpentanoate hydro lyase (EC 4.2.1.9), encoded by TBepi3256_CDS_44.
- NAD + 3-Isopropylmalate <-> 2-isopropyl-3-oxosuccinate + H+ + NADH in the cytosol_0. 3-Isopropylmalate:NAD+ oxidoreductase (EC 1.1.1.85), encoded by TBepi3256_CDS_215.
- 2-isopropyl-3-oxosuccinate + H+ -> CO2 + 4MOP in the cytosol_0. 2-Oxo-4-methyl-3-carboxypentanoate decarboxylation, encoded by unknown gene.